Exchange and demand reactions in an organism or community that the file does not name
Subsystem of SRR9205783.asm1 (Gibbons-Lab/2021_microbiome_course_data), a genome-scale metabolic model of an organism or community that the file does not name. It holds 242 reactions.

Boundary reactions, cytosol, leaves the system: P-Cresol; S-Adenosyl-4-methylthio-2-oxobutanoate; Lipoate (protein bound); Siroheme.

Boundary reactions, extracellular space, both ways: (S)-Propane-1,2-diol; 1,4-alpha-D-glucan; 2',3'-Cyclic AMP; 2',3'-Cyclic CMP; 2',3'-Cyclic GMP; 2',3'-Cyclic UMP; 2,5-diketo-D-gluconate; 2-Aminoethylphosphonate; 2-Dehydro-D-gluconate; N 2 methyl 3 5 dinitrophenyl 4 methyl 3 5 dinitroaniline; 2 methylpropanoic acid; 2-Phosphoglycolate; N N bis 3 5 dinitrotolyl amine; 3 AMP; 3 CMP; 3 methylbutanoic acid; 3 UMP; 4-Amino-5-hydroxymethyl-2-methylpyrimidine; 4-Hydroxy-benzyl alcohol; 4-Hydroxyphenylacetate; Trans 4 Hydroxy L proline; 4 Oxopentanoate; 5'-deoxyribose; 5-Methylthio-D-ribose; L-alanine-D-glutamate-meso-2,6-diaminoheptanedioate-D-alanine; L-alanine-D-glutamate-meso-2,6-diaminoheptanedioate; L-alanine-D-glutamate; L-alanine-L-glutamate; Alpha L Arabinan; L-Cysteate; 3 Hydroxy 10 phenyldecanoic acid; 3 Hydroxy 7 phenylheptanoic acid; 3 Hydroxy 6 phenylhexanoic acid; 3 Hydroxy 9 phenylnonanoic acid; 3 Hydroxy 8 phenyloctanoic acid; 3 Hydroxy 5 phenylpentanoic acic; 4-aminobenzoate-glutamate; L Arabinitol; Acetaldehyde; N-Acetyl-L-glutamate; R Acetoin; Acetamide; Adenine; D-Alanine; L-Alanine; Alginate 5 units of D mannuronate completelly acetylated; D-Allose; N-Acetyl-D-glucosamine(anhydrous)N-Acetylmuramic acid; D Arabinose; L-Arabinose; Alpha-L-Arabinan (3 subunits); L-Arginine; L-Asparagine; Arsenite; L-Aspartate; Biotin; Benzoate; Calcium; L-Carnosine; Cellobiose; Choline; Choline sulfate; Chsterol c; Citrate; Chloride; Carboxymycobactin T (R=8 carbon, final carbon is carboxyl group); CO2; Carbon monoxide; Coenzyme A; Co2+; L-Carnitine; Copper; L-Cysteine; 2,3-dihydroxybenzoate; DAMP; Decanoate (n-C10:0); DCMP; DGMP; DIMP C10H12N4O7P; Deoxyribose; DTMP; DUMP; 1-deoxy-D-xylulose; Enterochelin; Formaldehyde; Fe2+; Iron (Fe3+); Fe(III)dicitrate; 2-3-dihydroxybenzoylserine trimer-Fe-III; Ferrypyoverdine P putida KT2440 specific; Fe-enterobactin; Folate; D-Fructose; L-Fucose; Fumarate; Sn-Glycero-3-phosphocholine; Glycerophosphoglycerol; Glycerophosphoserine; Beta D-Galactose; D-Galactose; D-Galactarate; D-Galactonate; D Galactarate; Galactitol; D-Galacturonate; Glycolaldehyde; D-Glucose; D Gluconate; D-Glucuronate; L-Glutamine; L-Glutamate; Beta-1,3/1,4-glucan (Barley, n=4, Glc beta1->3,4 Glc); Beta-1,3/1,4-glucan (Barley, n=6, Glc beta1->3,4 Glc); Glycine; D-Glyceraldehyde; Glycine betaine; Glycerol 3-phosphate; Glycerol; Glycolate; Reduced glutathione; Guanine; Hydrogen; Hydrogen peroxide; H2O; Hydrogen sulfide; H+; Hydroxylamine; Bicarbonate; 3-[(3aS,4S,5R,7aS)-5-hydroxy-7a-methyl-1-oxo-octahydro-1H-indene-4-carboxylate; L-Histidine; Heptanoate; Hexanoate (n-C6:0); Isobutanol; L-Isoleucine; IMP; Indole; Myo-Inositol; Iron bound extracellular staphyloferrin A; Iron bound extracellular staphyloferrin B; Potassium; D-Lactate; L-Lactate; Lactose; L-Leucine; Lipoate; Laminaribiose; L-Lysine; L-Lyxose; M-Xylene; D-Malate.

Boundary reactions, extracellular space, both ways: L-Malate; Maltose; D-Mannose; Mannotetraose; Methanol; D-Methionine; L-Methionine; L methionine R oxide; L Methionine S oxide; Magnesium; Manganese; Molybdate; Methanesulfonate; Nitrogen; Ammonium; Nitrite; Nitrate; Nitric oxide; O2; Octadecenoate (n-C18:1); Octanoate (n-C8:0); Ornithine; Oxalate; P-methyltoluene; Phenylacetaldehyde; Phenethylamine; L-Phenylalanine; 10 Phenyldecanoic acid; 7 Phenylheptanoic acid; 6 Phenylhexanoic acid; Protoheme; 9 Phenylnonanoic acid; 8 Phenyloctanoic acid; 5 phenylvaleric acid; Phosphate; Pimelate; Diphosphate; L-Proline; L-Prolinylglycine; Pentanoate; Putrescine; Pyoverdine P putida specific; Raffinose; D-Ribose; Riboflavin C17H20N4O6; L-Rhamnose; Sulfur; Salicylate; Salmochelin-S4; Salmochelin-S4-Fe-III; D-Sorbitol; Selenate; D-Serine; L-Serine; Siroheme; Selenite; Sulfite; Sulfate; Spermidine; Staphyloferrin A; Staphyloferrin B; Succinate; Sucrose; D-tartrate; Taurine; Tetrathionate; Thiamin; L-Threonine; Thymine; 2 4 6 Trinitrotoluene; Toluene; Trehalose; L-Tryptophan; L-Tyrosine; UDP-N-acetyl-D-glucosamine; Undecaprenyl diphosphate; Undecaprenyl phosphate; Uracil; Urate; Urea; L-Valine; Xanthine; Xanthosine 5'-phosphate; Xylotriose; D-Xylose; Xylan (4 backbone units, 1 glcur side chain); Xylobiose; Zinc.